Organism: Homo sapiens
Category: Metabolic

Description
A triglyceride (TG, triacylglycerol, TAG, or triacylglyceride) is an ester derived from glycerol and three fatty acids. Triglycerides are the main constituents of body fat in humans and other animals, as well as vegetable fat. They are also present in the blood to enable the bidirectional transference of adipose fat and blood glucose from the liver, and are a major component of human skin oils. (Wikipedia) De novo biosynthesis of triglycerides is also known as the phosphatidic acid pathway, and it is mainly associated with the liver and adipose tissue. All membrane-localized enzymes are coloured dark green in the image. First, dihydroxyacetone phosphate (or glycerone phosphate) from glycolysis is used by the cytosolic enzyme glycerol-3-phosphate dehydrogenase [NAD(+)] to synthesize sn-glycerol 3-phosphate. Second, the mitochondrial outer membrane enzyme glycerol-3-phosphate acyltransferase esterifies an acyl-group to the sn-1 position of sn-glycerol 3-phosphate to form 1-acyl-sn-glycerol 3-phosphate (lysophosphatidic acid or LPA). The next three steps are localized to the endoplasmic reticulum membrane. The enzyme 1-acyl-sn-glycerol-3-phosphate acyltransferase converts LPA into phosphatidic acid (1,2-diacyl-sn-glycerol 3-phosphate) by esterifying an acyl-group to the sn-2 position of the glycerol backbone. Next, magnesium-dependent phosphatidate phosphatase catalyzes the conversion of phosphatidic acid into diacylglycerol. Last, the enzyme diacylglycerol O-acyltransferase synthesizes triacylglycerol from diacylglycerol and a fatty acyl-CoA.

Proteins
Glycerol-3-phosphate acyltransferase 1, mitochondrial (GPAM, Q9HCL2); Glycerol-3-phosphate dehydrogenase [NAD(+)], cytoplasmic (GPD1, P21695); 1-acyl-sn-glycerol-3-phosphate acyltransferase alpha (AGPAT1, Q99943); Diacylglycerol O-acyltransferase 1 (DGAT1, O75907); Phosphatidate phosphatase LPIN1 (LPIN1, Q14693)

Metabolites
Coenzyme A; DG(24:1(15Z)/20:5(5Z,8Z,11Z,14Z,17Z)/0:0); Dihydroxyacetone phosphate; Eicosapentaenoyl-CoA; Glycerol 3-phosphate; Hydrogen Ion; LPA(24:1(15Z)/0:0); Linoleoyl-CoA; NAD; NADH; Nervonoyl-CoA; PA(24:1(15Z)/20:5(5Z,8Z,11Z,14Z,17Z)); Phosphate; TG(24:1(15Z)/20:5(5Z,8Z,11Z,14Z,17Z)/18:2(9Z,12Z)); Water

Reactions and transport
1. NADH + Dihydroxyacetone phosphate + Hydrogen Ion => NAD + Glycerol 3-phosphate; catalysed by Glycerol-3-phosphate dehydrogenase [NAD(+)], cytoplasmic (GPD1)
2. Nervonoyl-CoA + Glycerol 3-phosphate => Coenzyme A + LPA(24:1(15Z)/0:0); catalysed by Glycerol-3-phosphate acyltransferase 1, mitochondrial (GPAM)
3. Eicosapentaenoyl-CoA + LPA(24:1(15Z)/0:0) => Coenzyme A + PA(24:1(15Z)/20:5(5Z,8Z,11Z,14Z,17Z)); catalysed by 1-acyl-sn-glycerol-3-phosphate acyltransferase alpha (AGPAT1)
4. Water + PA(24:1(15Z)/20:5(5Z,8Z,11Z,14Z,17Z)) => DG(24:1(15Z)/20:5(5Z,8Z,11Z,14Z,17Z)/0:0) + Phosphate; catalysed by Phosphatidate phosphatase LPIN1 (LPIN1)
5. Linoleoyl-CoA + DG(24:1(15Z)/20:5(5Z,8Z,11Z,14Z,17Z)/0:0) => Coenzyme A + TG(24:1(15Z)/20:5(5Z,8Z,11Z,14Z,17Z)/18:2(9Z,12Z)); catalysed by Diacylglycerol O-acyltransferase 1 (DGAT1)

Linked pathways
Glycolysis via Dihydroxyacetone phosphate

References
PMID 18238778, PMID 21873652, PMID 16214399, PMID 8944226, PMID 24549054, PMID 7772607, PMID 14702039, PMID 17974005

Pathway: De Novo Triacylglycerol Biosynthesis TG(24:1(15Z)/20:5(5Z,8Z,11Z,14Z,17Z)/18:2(9Z,12Z)) (SMP0024090, PW024965)